One subsystem of Gut microbiome atlas model msp_0906, a genome-scale metabolic model of [Clostridium] sp. 2789STDY5834924 (metagenomic species pangenome msp_0906): 16 reactions.
The model file names no subsystems; reactions are grouped by the subsystem or pathway that their identifiers have in BiGG, VMH, KEGG or MetaCyc, so a group may be only a fragment of its pathway.

1. 5,6,7,8-Tetrahydrofolate:NAD+ oxidoreductase, EC 1.5.1.3
   NADH + H+ + Dihydrofolate -> NAD + Tetrahydrofolate  (cytosol)

2. Formate:tetrahydrofolate ligase (ADP-forming), EC 3.5.4.9, 6.3.4.3
   ATP + Formate + Tetrahydrofolate -> ADP + Phosphate + 10-Formyltetrahydrofolate  (cytosol)

3. 5,10-Methenyltetrahydrofolate 5-hydrolase(decyclizing), EC 3.5.4.9, 6.3.4.3
   H2O + 5-10-Methenyltetrahydrofolate <-> H+ + 10-Formyltetrahydrofolate  (cytosol)

4. 10-Formyltetrahydrofolate:L-methionyl-tRNA N-formyltransferase, EC 2.1.2.9
   10-Formyltetrahydrofolate + L-Methionyl-tRNA -> H+ + Tetrahydrofolate + N-Formylmethionyl-tRNA  (cytosol)

5. dihydrofolate reductase, EC 1.5.1.3
   2 NADP + Tetrahydrofolate -> 2 NADPH + 2 H+ + Folate  (cytosol)

6. 5,6,7,8-Tetrahydrofolate:NAD+ oxidoreductase, EC 1.5.1.3
   2 NAD + Tetrahydrofolate <-> 2 NADH + 2 H+ + Folate  (cytosol)

7. 5,6,7,8-Tetrahydrofolate:NADP+ oxidoreductase, EC 1.5.1.3
   NADPH + H+ + Dihydrofolate -> NADP + Tetrahydrofolate  (cytosol)

8. 5,10-methylenetetrahydrofolate:NADP+ oxidoreductase, EC 1.5.1.5
   NADP + 5-10-Methylenetetrahydrofolate <-> NADPH + 5-10-Methenyltetrahydrofolate  (cytosol)

9. rxn03005, EC 2.1.2.2
   H2O + 5-10-Methenyltetrahydrofolate + GAR -> 2 H+ + Tetrahydrofolate + N-Formyl-GAR  (cytosol)

10. 5-methyltetrahydrofolate:NADP+ oxidoreductase, EC 1.5.1.20, 1.7.99.5
   NADPH + H+ + 5-10-Methylenetetrahydrofolate -> NADP + 5-Methyltetrahydrofolate  (cytosol)

11. Dihydrofolate:NAD+ oxidoreductase, EC 1.5.1.3
   NAD + Dihydrofolate -> NADH + H+ + Folate  (cytosol)

12. Dihydrofolate:NADP+ oxidoreductase, EC 1.5.1.3
   NADP + Dihydrofolate -> NADPH + H+ + Folate  (cytosol)

13. 5-Formyltetrahydrofolate cyclo-ligase (ADP-forming), EC 6.3.3.2
   ATP + 5-Formyltetrahydrofolate -> ADP + Phosphate + 5-10-Methenyltetrahydrofolate  (cytosol)

14. 5-Formiminotetrahydrofolate ammonia-lyase (cyclizing), EC 4.3.1.4
   2 H+ + 5-Formiminotetrahydrofolate -> NH3 + 5-10-Methenyltetrahydrofolate  (cytosol)

15. 5-Formyltetrahydrofolate:L-glutamate N-formiminotransferase, EC 2.1.2.5
   L-Glutamate + 5-Formyltetrahydrofolate -> H+ + Tetrahydrofolate + N-Formyl-L-glutamate  (cytosol)

16. 5-methyltetrahydrofolate:NAD+ oxidoreductase, EC 1.5.1.20
   NADH + H+ + 5-10-Methylenetetrahydrofolate -> NAD + 5-Methyltetrahydrofolate  (cytosol)

Subsystem: One carbon pool by folate